Butanoate metabolism in an organism or community that the file does not name
Subsystem of model_r1 (LabFisUFV/lista-GEM), a genome-scale metabolic model of an organism or community that the file does not name. It holds 9 reactions and 16 genes.

- 2-oxobutanoate + H+ + pyruvate -> (S)-2-acetyl-2-hydroxybutanoate + CO2 in the mitochondrion. 2-aceto-2-hydroxybutanoate synthase (EC 2.2.1.6), encoded by ODQ76162.1 or (ODQ72120.1 and ODQ76162.1). Included by getModelFromHomology
- H+ + 2 pyruvate -> 2-acetyllactic acid + CO2 in the mitochondrion. acetolactate synthase (EC 2.2.1.6), encoded by ODQ76162.1 or (ODQ72120.1 and ODQ76162.1). Included by getModelFromHomology
- 2 acetyl-CoA -> acetoacetyl-CoA + CoA in the cytoplasm. acetyl-CoA C-acetyltransferase (EC 2.3.1.9), encoded by ODQ70042.1 or ODQ73140.1 or ODQ74452.1 or ODQ76795.1 or ODQ70042.1 or ODQ73140.1 or ODQ74452.1 or ODQ76795.1. Included by getModelFromHomology
- acetoacetyl-CoA + acetyl-CoA + H2O -> 3-hydroxy-3-methylglutaryl-CoA + CoA + H+ in the cytoplasm. hydroxymethylglutaryl CoA synthase (EC 2.3.3.10), encoded by ODQ73086.1. Included by getModelFromHomology
- 2 acetyl-CoA -> acetoacetyl-CoA + CoA in the mitochondrion. acetyl-CoA C-acetyltransferase (EC 2.3.1.9), encoded by ODQ70042.1 or ODQ73140.1 or ODQ74452.1 or ODQ76795.1 or ODQ70042.1 or ODQ73140.1 or ODQ74452.1 or ODQ76795.1. Included by getModelFromHomology
- acetoacetyl-CoA + acetyl-CoA + H2O -> 3-hydroxy-3-methylglutaryl-CoA + CoA + H+ in the mitochondrion. hydroxymethylglutaryl CoA synthase (EC 2.3.3.10), encoded by ODQ73086.1. Included by getModelFromHomology
- 2-oxoglutarate + gamma-aminobutyrate -> L-glutamate + succinic semialdehyde in the cytoplasm. 4-aminobutyrate transaminase (EC 2.6.1.19), encoded by ODQ74274.1. Included by getModelFromHomology
- H+ + L-glutamate -> CO2 + gamma-aminobutyrate in the cytoplasm. glutamate decarboxylase (EC 4.1.1.15), encoded by ODQ71733.1 or ODQ71976.1. Included by getModelFromHomology
- H2O + NADP(+) + succinic semialdehyde -> 2 H+ + NADPH + succinate in the cytoplasm. succinate-semialdehyde dehydrogenase (NADP) (EC 1.2.1.16), encoded by ODQ69191.1 or ODQ70419.1 or ODQ71777.1 or ODQ72007.1 or ODQ73381.1 or ODQ75322.1. Included by getModelFromHomology

Genes: ODQ76162.1, ODQ72120.1, ODQ74274.1, ODQ70042.1, ODQ73140.1, ODQ74452.1, ODQ76795.1, ODQ71733.1, ODQ71976.1, ODQ73086.1, ODQ69191.1, ODQ70419.1, ODQ71777.1, ODQ72007.1, ODQ73381.1, ODQ75322.1